Pathway: Phenylalanine metabolism - Yersinia pestis 91001 (biovar Microtus)
KEGG pathway ypm00360
Organism: Yersinia pestis 91001 (biovar Microtus) (Prokaryotes > Bacteria > Enterobacteria > Yersinia)
Genes are placed on KEGG's reference pathway by orthology. The organism may not use every step.
Class: Metabolism > Amino acid metabolism

Reactions:
Phenylpyruvate <=> L-Phenylalanine. L-Phenylalanine + 2-Oxoglutarate <=> Phenylpyruvate + L-Glutamate (R00694, EC 2.6.1.1, 2.6.1.57, 2.6.1.9). Catalysed by aspartate aminotransferase: aspC (YP_1183); histidinol-phosphate aminotransferase: hisC (YP_1436); aromatic-amino-acid transaminase: tyrB (YP_0477).
D-Phenylalanine => Phenylpyruvate. D-Phenylalanine + H2O + Quinone <=> Phenylpyruvate + Ammonia + Hydroquinone (R01374, EC 1.4.5.1). Catalysed by D-amino-acid dehydrogenase: dadA1 (YP_1948).
L-Phenylalanine => 2-Phenylacetamide. L-Phenylalanine + Oxygen <=> 2-Phenylacetamide + CO2 (R00698, EC 1.11.1.21). Catalysed by catalase-peroxidase: katG (YP_0367).
L-Phenylalanine => Phenethylamine. L-Phenylalanine <=> Phenethylamine + CO2 (R00699, EC 4.1.1.28). Catalysed by aromatic-L-amino-acid/L-tryptophan decarboxylase: dcd1 (YP_0943).
